Glycerophospholipid metabolism in Enterococcus faecium D344SRF
Subsystem of AGORA2 Enterococcus faecium D344SRF, a genome-scale metabolic model of Enterococcus faecium D344SRF, version 2.01. It holds 137 reactions and 57 genes.

1. 14-methyl-hexa-decanoyl-ACP[acyl-carrier-protein] transferase, EC 2.3.1.180
   14-methyl-hexa-decanoyl-ACP + Coenzyme A <-> acyl carrier protein + fa12coa,Anteiso-C17:0 CoA Anteisoheptadecanoyl-CoA  (cytosol)
   Genes: EDAG_RS09255 or WP_002287616.1

2. 2-methylbutanoyl-CoA[acyl-carrier-protein] transferase, EC 2.3.1.180
   2-methylbutanoyl-CoA(4-) + acyl carrier protein <-> 2-methylbutanoyl-ACP,2-methylbutyryl-ACP + Coenzyme A  (cytosol)
   Genes: EDAG_RS09255 or WP_002287616.1

3. 12-methyl-tetra-decanoyl-ACP[acyl-carrier-protein] transferase, EC 2.3.1.180
   12-methyl-tetra-decanoyl-ACP + Coenzyme A <-> acyl carrier protein + fa4coa,Anteiso-C15:0 CoA Anteisopentadecanoyl-CoA  (cytosol)
   Genes: EDAG_RS09255 or WP_002287616.1

4. 2-methylpropionyl-CoA[acyl-carrier-protein] transferase, EC 2.3.1.180
   acyl carrier protein + isobutyryl-CoA(4-) <-> 2-methylpropionyl-ACP,isobutyryl-ACP + Coenzyme A  (cytosol)
   Genes: EDAG_RS09255 or WP_002287616.1

5. 14-methyl-pentadecanoyl-ACP[acyl-carrier-protein] transferase, EC 2.3.1.180
   14-methyl-pentadecanoyl-ACP + Coenzyme A <-> acyl carrier protein + fa6coa,Iso-C16:0 CoA Isohexadecanoyl-CoA  (cytosol)
   Genes: EDAG_RS09255 or WP_002287616.1

6. 15-methyl-hexa-decanoyl-ACP[acyl-carrier-protein] transferase, EC 2.3.1.180
   15-methyl-hexa-decanoyl-ACP + Coenzyme A <-> acyl carrier protein + fa11coa, Iso-C17:0 CoA Isoheptadecanoyl-CoA  (cytosol)
   Genes: EDAG_RS09255 or WP_002287616.1

7. 13-methyl-tetra-decanoyl-ACP[acyl-carrier-protein] transferase, EC 2.3.1.180
   13-methyl-tetra-decanoyl-ACP + Coenzyme A <-> acyl carrier protein + fa3coa,Iso-C15:0 CoA Isopentadecanoyl-CoA  (cytosol)
   Genes: EDAG_RS09255 or WP_002287616.1

8. 12-methyl-tridecanoyl-ACP[acyl-carrier-protein] transferase, EC 2.3.1.180
   12-methyl-tridecanoyl-ACP + Coenzyme A <-> acyl carrier protein + fa1coa,Iso-C14:0 CoA Isotetradecanoyl-CoA  (cytosol)
   Genes: EDAG_RS09255 or WP_002287616.1

9. 3-methylbutanoyl-CoA[acyl-carrier-protein] transferase, EC 2.3.1.180
   acyl carrier protein + Isovaleryl-CoA <-> 3-methylbutanoyl-ACP,isovaleryl-ACP + Coenzyme A  (cytosol)
   Genes: EDAG_RS09255 or WP_002287616.1

10. hexadecanoyl-ACP[acyl-carrier-protein] transferase, EC 2.3.1.180
   Coenzyme A + Palmitoyl-ACP (n-C16:0ACP) <-> acyl carrier protein + Palmitoyl-CoA (n-C16:0CoA)  (cytosol)
   Genes: EDAG_RS09255 or WP_002287616.1

11. stearyl-ACP[acyl-carrier-protein] transferase, EC 2.3.1.180
   Coenzyme A + Octadecanoyl-ACP (n-C18:0ACP) <-> acyl carrier protein + Stearoyl-CoA (n-C18:0CoA)  (cytosol)
   Genes: EDAG_RS09255 or WP_002287616.1

12. tetradecanoyl-ACP[acyl-carrier-protein] transferase, EC 2.3.1.180
   Coenzyme A + Myristoyl-ACP (n-C14:0ACP) <-> acyl carrier protein + Tetradecanoyl-CoA (n-C14:0CoA)  (cytosol)
   Genes: WP_002287616.1 or EDAG_RS09255

13. myristoyl-1-acylglycerol-3-phosphate O-acyltransferase, EC 2.3.1.51
   1-tetradecanoyl-sn-glycerol 3-phosphate + Tetradecanoyl-CoA (n-C14:0CoA) -> Coenzyme A + 1,2-ditetradecanoyl-sn-glycerol 3-phosphate  (cytosol)
   Genes: EDAG_RS13135 or E6A31_RS11725 [WP_002288956.1]

14. CDP-diacylglycerol synthetase (n-C14:0), EC 2.7.7.41
   CTP + proton + 1,2-ditetradecanoyl-sn-glycerol 3-phosphate -> CDP-1,2-ditetradecanoylglycerol + Diphosphate  (cytosol)
   Genes: E6A31_RS07860 [WP_002294135.1] or EDAG_RS16570

15. Phosphatidylglycerol synthase (n-C14:0), EC 2.7.8.5
   CDP-1,2-ditetradecanoylglycerol + Glycerol 3-phosphate -> CMP + proton + Phosphatidylglycerophosphate (ditetradecanoyl, n-C14:0)  (cytosol)
   Genes: WP_002298210.1 or EDAG_RS11640 or EDAG_RS08275

16. phosphatidylglycerol phosphate phosphatase (n-C14:0), EC 3.1.3.27
   Water + Phosphatidylglycerophosphate (ditetradecanoyl, n-C14:0) -> Phosphatidylglycerol (ditetradecanoyl, n-C14:0) + hydrogenphosphate  (cytosol)
   Genes: E6A31_RS10080 [WP_002287163.1]

17. myristoyl-cardiolipin synthase, EC 2.7.8.-
   2 Phosphatidylglycerol (ditetradecanoyl, n-C14:0) <-> cardiolipin (tetratetradecanoyl, n-C14:0) + Glycerol  (cytosol)
   Genes: EDAG_RS08535 or EDAG_RS13585

18. palmitoyl-cardiolipin synthase, EC 2.7.8.-
   2 Phosphatidylglycerol (dihexadecanoyl, n-C16:0) <-> cardiolipin (tetrahexadecanoyl, n-C16:0) + Glycerol  (cytosol)
   Genes: EDAG_RS13585 or EDAG_RS08535

19. stearoyl-cardiolipin synthase, EC 2.7.8.-
   2 Phosphatidylglycerol (dioctadecanoyl, n-C18:0) <-> cardiolipin (tetraoctadecanoyl, n-C18:0) + Glycerol  (cytosol)
   Genes: EDAG_RS08535 or EDAG_RS13585

20. anteisopentadecanoyl-cardiolipin synthase, EC 2.7.8.-
   2 Phosphatidylglycerol (12-methyl-tetradecanoyl, anteiso-C15) <-> cardiolipin (12-methyl-tetradecanoyl, anteiso-C15) + Glycerol  (cytosol)
   Genes: EDAG_RS08535 or EDAG_RS13585

21. anteisoheptadecanoyl-cardiolipin synthase, EC 2.7.8.-
   2 Phosphatidylglycerol (14-methyl-hexadecanoyl, anteiso-C17) <-> cardiolipin (14-methyl-hexadecanoyl, anteiso-C17) + Glycerol  (cytosol)
   Genes: EDAG_RS13585 or EDAG_RS08535

22. isotetradecanoyl-cardiolipin synthase, EC 2.7.8.-
   2 Phosphatidylglycerol (12-methyltridecanoyl, iso-C14) <-> cardiolipin (12-methyl-tridecanoyl, iso-C14) + Glycerol  (cytosol)
   Genes: EDAG_RS13585 or EDAG_RS08535

23. isopentadecanoyl-cardiolipin synthase, EC 2.7.8.-
   2 Phosphatidylglycerol (13-methyltetradecanoyl, iso-C15) <-> cardiolipin (13-methyl-tetradecanoyl, iso-C15) + Glycerol  (cytosol)
   Genes: EDAG_RS13585 or EDAG_RS08535

24. isohexadecanoyl-cardiolipin synthase, EC 2.7.8.-
   2 Phosphatidylglycerol (14-methylpentadecanoyl, iso-C16) <-> cardiolipin (14-methyl-pentadecanoyl, iso-C16) + Glycerol  (cytosol)
   Genes: EDAG_RS08535 or EDAG_RS13585

25. isoheptadecanoyl-cardiolipin synthase, EC 2.7.8.-
   2 Phosphatidylglycerol (15-methyl-hexadecanoyl, iso-C17) <-> cardiolipin (15-methyl-hexadecanoyl, iso-C17) + Glycerol  (cytosol)
   Genes: EDAG_RS13585 or EDAG_RS08535

26. Glycerol dehydrogenase, EC 1.1.1.6
   Glycerol + Nicotinamide adenine dinucleotide -> glycerone + proton + Nicotinamide adenine dinucleotide - reduced  (cytosol)
   Genes: (WP_002299128.1 or EDAG_RS12970) or (EDAG_RS12970 or WP_002299128.1)

27. Glycerol Kinase, EC 2.7.1.30
   ATP + Glycerol -> ADP + Glycerol 3-phosphate + proton  (cytosol)
   Genes: WP_002317520.1 or EDAG_RS11620

28. glycerol-3-phosphate acyltransferase (C12:0), EC 2.3.1.15
   Dodecanoyl-ACP (n-C12:0ACP) + Glycerol 3-phosphate -> 1-acyl-sn-glycerol 3-phosphate(2-) + acyl carrier protein  (cytosol)
   Genes: plsY [WP_002296995.1] or (EDAG_RS09905 and EDAG_RS08885)

29. 1-tetradecanoyl-sn-glycerol 3-phosphate O-acyltransferase (n-C12:0), EC 2.3.1.51
   1-acyl-sn-glycerol 3-phosphate(2-) + Dodecanoyl-ACP (n-C12:0ACP) -> acyl carrier protein + 1,2-didodecanoyl-sn-glycerol 3-phosphate  (cytosol)
   Genes: EDAG_RS13135 or E6A31_RS11725 [WP_002288956.1]

30. CDP-diacylglycerol synthetase (n-C12:0), EC 2.7.7.41
   CTP + proton + 1,2-didodecanoyl-sn-glycerol 3-phosphate -> CDP-1,2-didodecanoylglycerol + Diphosphate  (cytosol)
   Genes: EDAG_RS16570 or E6A31_RS07860 [WP_002294135.1]

31. Phosphatidylglycerol synthase (n-C12:0), EC 2.7.8.5
   CDP-1,2-didodecanoylglycerol + Glycerol 3-phosphate -> CMP + proton + Phosphatidylglycerophosphate (didodecanoyl, n-C12:0)  (cytosol)
   Genes: EDAG_RS11640 or EDAG_RS08275 or WP_002298210.1

32. phosphatidylglycerol phosphate phosphatase (n-C14:0), EC 3.1.3.27
   Water + Phosphatidylglycerophosphate (didodecanoyl, n-C12:0) -> Phosphatidylglycerol (didodecanoyl, n-C12:0) + hydrogenphosphate  (cytosol)
   Genes: E6A31_RS10080 [WP_002287163.1]

33. glycerol-3-phosphate acyltransferase (C14:0), EC 2.3.1.15
   Glycerol 3-phosphate + Myristoyl-ACP (n-C14:0ACP) -> 1-tetradecanoyl-sn-glycerol 3-phosphate + acyl carrier protein  (cytosol)
   Genes: plsY [WP_002296995.1] or (EDAG_RS08885 and EDAG_RS09905)

34. 1-tetradecanoyl-sn-glycerol 3-phosphate O-acyltransferase (n-C14:0), EC 2.3.1.51
   1-tetradecanoyl-sn-glycerol 3-phosphate + Myristoyl-ACP (n-C14:0ACP) -> acyl carrier protein + 1,2-ditetradecanoyl-sn-glycerol 3-phosphate  (cytosol)
   Genes: E6A31_RS11725 [WP_002288956.1] or EDAG_RS13135

35. glycerol-3-phosphate acyltransferase (C14:1), EC 2.3.1.15
   Glycerol 3-phosphate + cis-tetradec-7-enoyl-[acyl-carrier protein] (n-C14:1) -> 1-tetradec-7-enoyl-sn-glycerol 3-phosphate + acyl carrier protein  (cytosol)
   Genes: plsY [WP_002296995.1] or (EDAG_RS09905 and EDAG_RS08885)

36. 1-tetradec-7-enoyl-sn-glycerol 3-phosphate O-acyltransferase (n-C14:1), EC 2.3.1.51
   1-tetradec-7-enoyl-sn-glycerol 3-phosphate + cis-tetradec-7-enoyl-[acyl-carrier protein] (n-C14:1) -> acyl carrier protein + 1,2-ditetradec-7-enoyl-sn-glycerol 3-phosphate  (cytosol)
   Genes: E6A31_RS11725 [WP_002288956.1] or EDAG_RS13135

37. CDP-diacylglycerol synthetase (n-C14:1), EC 2.7.7.41
   CTP + proton + 1,2-ditetradec-7-enoyl-sn-glycerol 3-phosphate -> CDP-1,2-ditetradec-7-enoylglycerol + Diphosphate  (cytosol)
   Genes: E6A31_RS07860 [WP_002294135.1] or EDAG_RS16570

38. Phosphatidylglycerol synthase (n-C14:1), EC 2.7.8.5
   CDP-1,2-ditetradec-7-enoylglycerol + Glycerol 3-phosphate -> CMP + proton + Phosphatidylglycerophosphate (ditetradec-7-enoyl, n-C14:1)  (cytosol)
   Genes: EDAG_RS08275 or EDAG_RS11640 or WP_002298210.1

39. phosphatidylglycerol phosphate phosphatase (n-C14:1), EC 3.1.3.27
   Water + Phosphatidylglycerophosphate (ditetradec-7-enoyl, n-C14:1) -> Phosphatidylglycerol (ditetradec-7-enoyl, n-C14:1) + hydrogenphosphate  (cytosol)
   Genes: E6A31_RS10080 [WP_002287163.1]

40. glycerol-3-phosphate acyltransferase (C16:0), EC 2.3.1.15
   Glycerol 3-phosphate + Palmitoyl-ACP (n-C16:0ACP) -> 1-hexadecanoyl-sn-glycerol 3-phosphate + acyl carrier protein  (cytosol)
   Genes: plsY [WP_002296995.1] or (EDAG_RS08885 and EDAG_RS09905)

41. palmitoyl-1-acylglycerol-3-phosphate O-acyltransferase, EC 2.3.1.51
   1-hexadecanoyl-sn-glycerol 3-phosphate + Palmitoyl-CoA (n-C16:0CoA) -> Coenzyme A + 1,2-dihexadecanoyl-sn-glycerol 3-phosphate  (cytosol)
   Genes: EDAG_RS13135 or E6A31_RS11725 [WP_002288956.1]

42. CDP-diacylglycerol synthetase (n-C16:0), EC 2.7.7.41
   CTP + proton + 1,2-dihexadecanoyl-sn-glycerol 3-phosphate -> CDP-1,2-dihexadecanoylglycerol + Diphosphate  (cytosol)
   Genes: EDAG_RS16570 or E6A31_RS07860 [WP_002294135.1]

43. Phosphatidylglycerol synthase (n-C16:0), EC 2.7.8.5
   CDP-1,2-dihexadecanoylglycerol + Glycerol 3-phosphate -> CMP + proton + Phosphatidylglycerophosphate (dihexadecanoyl, n-C16:0)  (cytosol)
   Genes: WP_002298210.1 or EDAG_RS11640 or EDAG_RS08275

44. phosphatidylglycerol phosphate phosphatase (n-C16:0), EC 3.1.3.27
   Water + Phosphatidylglycerophosphate (dihexadecanoyl, n-C16:0) -> Phosphatidylglycerol (dihexadecanoyl, n-C16:0) + hydrogenphosphate  (cytosol)
   Genes: E6A31_RS10080 [WP_002287163.1]

45. 1-hexadecanoyl-sn-glycerol 3-phosphate O-acyltransferase (n-C16:0), EC 2.3.1.51
   1-hexadecanoyl-sn-glycerol 3-phosphate + Palmitoyl-ACP (n-C16:0ACP) -> acyl carrier protein + 1,2-dihexadecanoyl-sn-glycerol 3-phosphate  (cytosol)
   Genes: E6A31_RS11725 [WP_002288956.1] or EDAG_RS13135

46. glycerol-3-phosphate acyltransferase (C16:1), EC 2.3.1.15
   Glycerol 3-phosphate + cis-hexadec-9-enoyl-[acyl-carrier protein] (n-C16:1) -> 1-hexadec-9-enoyl-sn-glycerol 3-phosphate + acyl carrier protein  (cytosol)
   Genes: plsY [WP_002296995.1] or (EDAG_RS08885 and EDAG_RS09905)

47. 1-hexadec-7-enoyl-sn-glycerol 3-phosphate O-acyltransferase (n-C16:1), EC 2.3.1.51
   1-hexadec-9-enoyl-sn-glycerol 3-phosphate + cis-hexadec-9-enoyl-[acyl-carrier protein] (n-C16:1) -> acyl carrier protein + 1,2-dihexadec-9-enoyl-sn-glycerol 3-phosphate  (cytosol)
   Genes: EDAG_RS13135 or E6A31_RS11725 [WP_002288956.1]

48. CDP-diacylglycerol synthetase (n-C16:1), EC 2.7.7.41
   CTP + proton + 1,2-dihexadec-9-enoyl-sn-glycerol 3-phosphate -> CDP-1,2-dihexadec-9-enoylglycerol + Diphosphate  (cytosol)
   Genes: EDAG_RS16570 or E6A31_RS07860 [WP_002294135.1]

49. Phosphatidylglycerol synthase (n-C16:1), EC 2.7.8.5
   CDP-1,2-dihexadec-9-enoylglycerol + Glycerol 3-phosphate -> CMP + proton + Phosphatidylglycerophosphate (dihexadec-9-enoyl, n-C16:1)  (cytosol)
   Genes: EDAG_RS11640 or EDAG_RS08275 or WP_002298210.1

50. phosphatidylglycerol phosphate phosphatase (n-C16:1), EC 3.1.3.27
   Water + Phosphatidylglycerophosphate (dihexadec-9-enoyl, n-C16:1) -> Phosphatidylglycerol (dihexadec-9-enoyl, n-C16:1) + hydrogenphosphate  (cytosol)
   Genes: E6A31_RS10080 [WP_002287163.1]

51. glycerol-3-phosphate acyltransferase (C18:0), EC 2.3.1.15
   Glycerol 3-phosphate + Octadecanoyl-ACP (n-C18:0ACP) -> 1-octadecanoyl-sn-glycerol 3-phosphate + acyl carrier protein  (cytosol)
   Genes: plsY [WP_002296995.1] or (EDAG_RS08885 and EDAG_RS09905)

52. stearoyl-1-acylglycerol-3-phosphate O-acyltransferase, EC 2.3.1.51
   1-octadecanoyl-sn-glycerol 3-phosphate + Stearoyl-CoA (n-C18:0CoA) -> Coenzyme A + 1,2-dioctadecanoyl-sn-glycerol 3-phosphate  (cytosol)
   Genes: EDAG_RS13135 or E6A31_RS11725 [WP_002288956.1]

53. CDP-diacylglycerol synthetase (n-C18:0), EC 2.7.7.41
   CTP + proton + 1,2-dioctadecanoyl-sn-glycerol 3-phosphate -> CDP-1,2-dioctadecanoylglycerol + Diphosphate  (cytosol)
   Genes: EDAG_RS16570 or E6A31_RS07860 [WP_002294135.1]

54. Phosphatidylglycerol synthase (n-C18:0), EC 2.7.8.5
   CDP-1,2-dioctadecanoylglycerol + Glycerol 3-phosphate -> CMP + proton + Phosphatidylglycerophosphate (dioctadecanoyl, n-C18:0)  (cytosol)
   Genes: EDAG_RS08275 or EDAG_RS11640 or WP_002298210.1

55. phosphatidylglycerol phosphate phosphatase (n-C18:0), EC 3.1.3.27
   Water + Phosphatidylglycerophosphate (dioctadecanoyl, n-C18:0) -> Phosphatidylglycerol (dioctadecanoyl, n-C18:0) + hydrogenphosphate  (cytosol)
   Genes: E6A31_RS10080 [WP_002287163.1]

56. Phosphatidylserine syntase (n-C18:0), EC 2.7.8.8
   CDP-1,2-dioctadecanoylglycerol + L-serine -> CMP + proton + phosphatidylserine (dioctadecanoyl, n-C18:0)  (cytosol)

57. Phosphatidylserine decarboxylase (n-C18:0), EC 4.1.1.65
   proton + phosphatidylserine (dioctadecanoyl, n-C18:0) -> Carbon dioxide + phosphatidylethanolamine (dioctadecanoyl, n-C18:0)  (cytosol)

58. 1-octadecanoyl-sn-glycerol 3-phosphate O-acyltransferase (n-C18:0), EC 2.3.1.51
   1-octadecanoyl-sn-glycerol 3-phosphate + Octadecanoyl-ACP (n-C18:0ACP) -> acyl carrier protein + 1,2-dioctadecanoyl-sn-glycerol 3-phosphate  (cytosol)
   Genes: EDAG_RS13135 or E6A31_RS11725 [WP_002288956.1]

59. glycerol-3-phosphate acyltransferase (C18:1), EC 2.3.1.15
   Glycerol 3-phosphate + cis-octadec-11-enoyl-[acyl-carrier protein] (n-C18:1) -> 1-octadec-11-enoyl-sn-glycerol 3-phosphate + acyl carrier protein  (cytosol)
   Genes: plsY [WP_002296995.1] or (EDAG_RS09905 and EDAG_RS08885)

60. 1-octadec-7-enoyl-sn-glycerol 3-phosphate O-acyltransferase (n-C18:1), EC 2.3.1.51
   1-octadec-11-enoyl-sn-glycerol 3-phosphate + cis-octadec-11-enoyl-[acyl-carrier protein] (n-C18:1) -> acyl carrier protein + 1,2-dioctadec-11-enoyl-sn-glycerol 3-phosphate  (cytosol)
   Genes: EDAG_RS13135 or E6A31_RS11725 [WP_002288956.1]

61. CDP-diacylglycerol synthetase (n-C18:1), EC 2.7.7.41
   CTP + proton + 1,2-dioctadec-11-enoyl-sn-glycerol 3-phosphate -> CDP-1,2-dioctadec-11-enoylglycerol + Diphosphate  (cytosol)
   Genes: E6A31_RS07860 [WP_002294135.1] or EDAG_RS16570

62. Phosphatidylglycerol synthase (n-C18:1), EC 2.7.8.5
   CDP-1,2-dioctadec-11-enoylglycerol + Glycerol 3-phosphate -> CMP + proton + Phosphatidylglycerophosphate (dioctadec-11-enoyl, n-C18:1)  (cytosol)
   Genes: WP_002298210.1 or EDAG_RS08275 or EDAG_RS11640

63. phosphatidylglycerol phosphate phosphatase (n-C18:1), EC 3.1.3.27
   Water + Phosphatidylglycerophosphate (dioctadec-11-enoyl, n-C18:1) -> Phosphatidylglycerol (dioctadec-11-enoyl, n-C18:1) + hydrogenphosphate  (cytosol)
   Genes: E6A31_RS10080 [WP_002287163.1]

64. anteisopentadecanoyl-glycerol-3-phosphate O-acyltransferase, EC 2.3.1.15
   fa4coa,Anteiso-C15:0 CoA Anteisopentadecanoyl-CoA + Glycerol 3-phosphate + proton -> 1-anteisopentadecanoyl-sn-glycerol 3-phosphate (12-methyl-tetradecanoyl, anteiso-C15) + Coenzyme A  (cytosol)
   Genes: plsY [WP_002296995.1] or (EDAG_RS08885 and EDAG_RS09905)

65. anteisopentadecanoyl-1-acylglycerol-3-phosphate O-acyltransferase, EC 2.3.1.51
   1-anteisopentadecanoyl-sn-glycerol 3-phosphate (12-methyl-tetradecanoyl, anteiso-C15) + fa4coa,Anteiso-C15:0 CoA Anteisopentadecanoyl-CoA -> Coenzyme A + proton + 1,2-dianteisopentadecanoyl-sn-glycerol 3-phosphate (12-methyl-tetradecanoyl, anteiso-C15)  (cytosol)
   Genes: E6A31_RS11725 [WP_002288956.1] or EDAG_RS13135

66. anteisopentadecanoyl-phosphatidate cytidylyltransferase, EC 2.7.7.41
   CTP + proton + 1,2-dianteisopentadecanoyl-sn-glycerol 3-phosphate (12-methyl-tetradecanoyl, anteiso-C15) -> CDP-1,2-dianteisopentadecanoylglycerol (12-methyl-tetradecanoyl, anteiso-C15) + Diphosphate  (cytosol)
   Genes: EDAG_RS16570 or E6A31_RS07860 [WP_002294135.1]

67. anteisopentadecanoyl-CDPdiacylglycerolsn-glycerol-3-phosphate 3-phosphatidyltransferase, EC 2.7.8.5
   CDP-1,2-dianteisopentadecanoylglycerol (12-methyl-tetradecanoyl, anteiso-C15) + Glycerol 3-phosphate -> CMP + proton + Phosphatidylglycerophosphate (12-methyl-tetradecanoyl, anteiso-C15)  (cytosol)
   Genes: WP_002298210.1 or EDAG_RS11640 or EDAG_RS08275

68. anteisopentadecanoyl-Phosphatidylglycerophosphate phosphohydrolase, EC 3.1.3.27
   Water + Phosphatidylglycerophosphate (12-methyl-tetradecanoyl, anteiso-C15) -> Phosphatidylglycerol (12-methyl-tetradecanoyl, anteiso-C15) + hydrogenphosphate  (cytosol)
   Genes: E6A31_RS10080 [WP_002287163.1]

69. anteisoheptadecanoyl-glycerol-3-phosphate O-acyltransferase, EC 2.3.1.15
   fa12coa,Anteiso-C17:0 CoA Anteisoheptadecanoyl-CoA + Glycerol 3-phosphate -> 1-anteisoheptadecanoyl-sn-glycerol 3-phosphate (14-methyl-hexadecanoyl, anteiso-C17) + Coenzyme A  (cytosol)
   Genes: plsY [WP_002296995.1] or (EDAG_RS08885 and EDAG_RS09905)

70. anteisoheptadecanoyl-1-acylglycerol-3-phosphate O-acyltransferase, EC 2.3.1.51
   1-anteisoheptadecanoyl-sn-glycerol 3-phosphate (14-methyl-hexadecanoyl, anteiso-C17) + fa12coa,Anteiso-C17:0 CoA Anteisoheptadecanoyl-CoA -> Coenzyme A + 1,2-dianteisoheptadecanoyl-sn-glycerol 3-phosphate (14-methyl-hexadecanoyl, anteiso-C17)  (cytosol)
   Genes: EDAG_RS13135 or E6A31_RS11725 [WP_002288956.1]

71. anteisoheptadecanoyl-phosphatidate cytidylyltransferase, EC 2.7.7.41
   CTP + proton + 1,2-dianteisoheptadecanoyl-sn-glycerol 3-phosphate (14-methyl-hexadecanoyl, anteiso-C17) -> CDP-1,2-dianteisoheptadecanoylglycerol (14-methyl-hexadecanoyl, anteiso-C17) + Diphosphate  (cytosol)
   Genes: EDAG_RS16570 or E6A31_RS07860 [WP_002294135.1]

72. anteisoheptadecanoyl-CDPdiacylglycerolsn-glycerol-3-phosphate 3-phosphatidyltransferase, EC 2.7.8.5
   CDP-1,2-dianteisoheptadecanoylglycerol (14-methyl-hexadecanoyl, anteiso-C17) + Glycerol 3-phosphate -> CMP + proton + Phosphatidylglycerophosphate (14-methyl-hexadecanoyl, anteiso-C17)  (cytosol)
   Genes: EDAG_RS11640 or EDAG_RS08275 or WP_002298210.1

73. anteisoheptadecanoyl-Phosphatidylglycerophosphate phosphohydrolase, EC 3.1.3.27
   Water + Phosphatidylglycerophosphate (14-methyl-hexadecanoyl, anteiso-C17) -> Phosphatidylglycerol (14-methyl-hexadecanoyl, anteiso-C17) + hydrogenphosphate  (cytosol)
   Genes: E6A31_RS10080 [WP_002287163.1]

74. anteisoheptadecanoyl-CDPdiacylglycerol-serine O-phosphatidyltransferase, EC 2.7.8.8
   CDP-1,2-dianteisoheptadecanoylglycerol (14-methyl-hexadecanoyl, anteiso-C17) + L-serine -> CMP + proton + Phosphatidylserine (14-methyl-hexadecanoyl, anteiso-C17)  (cytosol)

75. anteisoheptadecanoyl-phosphatidylserine decarboxylase, EC 4.1.1.65
   proton + Phosphatidylserine (14-methyl-hexadecanoyl, anteiso-C17) -> Carbon dioxide + Phosphatidylethanolamine (14-methyl-hexadecanoyl, anteiso-C17)  (cytosol)

76. anteisoheptadecanoyl-phosphatidic acid phosphatase, EC 3.1.3.4
   Water + 1,2-dianteisoheptadecanoyl-sn-glycerol 3-phosphate (14-methyl-hexadecanoyl, anteiso-C17) -> 1,2-Dianteisoheptadecanoyl-sn-glycerol + hydrogenphosphate  (cytosol)

77. anteisoheptadecanoyl-UDP-glucosyltransferase (monoglucosyl)
   1,2-Dianteisoheptadecanoyl-sn-glycerol + UDPglucose <-> proton + Monoglucosyl-1,2 dianteisoheptadecanoylglycerol + UDP  (cytosol)

78. anteisoheptadecanoyl-UDP-glucosyltransferase (diglucosyl)
   Monoglucosyl-1,2 dianteisoheptadecanoylglycerol + UDPglucose <-> Diglucosyl-1,2 dianteisoheptadecanoylglycerol + proton + UDP  (cytosol)

79. anteisoheptadecanoyl-Diacylglycerol kinase, EC 2.7.1.107
   1,2-Dianteisoheptadecanoyl-sn-glycerol + ATP -> ADP + proton + 1,2-dianteisoheptadecanoyl-sn-glycerol 3-phosphate (14-methyl-hexadecanoyl, anteiso-C17)  (cytosol)
   Genes: WP_002298709.1 or WP_002294549.1 or WP_002327688.1 or EDAG_RS16815 or WP_002317742.1

80. isotetradecanoyl-glycerol-3-phosphate O-acyltransferase, EC 2.3.1.15
   Glycerol 3-phosphate + proton + fa1coa,Iso-C14:0 CoA Isotetradecanoyl-CoA -> 1-isotetradecanoyl-sn-glycerol 3-phosphate (12-methyl-tridecanoyl, iso-C14) + Coenzyme A  (cytosol)
   Genes: plsY [WP_002296995.1] or (EDAG_RS09905 and EDAG_RS08885)

81. isotetradecanoyl-1-acylglycerol-3-phosphate O-acyltransferase, EC 2.3.1.51
   1-isotetradecanoyl-sn-glycerol 3-phosphate (12-methyl-tridecanoyl, iso-C14) + fa1coa,Iso-C14:0 CoA Isotetradecanoyl-CoA -> Coenzyme A + proton + 1,2-diisotetradecanoyl-sn-glycerol 3-phosphate (12-methyl-tridecanoyl, iso-C14)  (cytosol)
   Genes: E6A31_RS11725 [WP_002288956.1] or EDAG_RS13135

82. isotetradecanoyl-phosphatidate cytidylyltransferase, EC 2.7.7.41
   CTP + proton + 1,2-diisotetradecanoyl-sn-glycerol 3-phosphate (12-methyl-tridecanoyl, iso-C14) -> CDP-1,2-diisotetradecanoylglycerol (12-methyl-tridecanoyl, iso-C14) + Diphosphate  (cytosol)
   Genes: EDAG_RS16570 or E6A31_RS07860 [WP_002294135.1]

83. isotetradecanoyl-CDPdiacylglycerolsn-glycerol-3-phosphate 3-phosphatidyltransferase, EC 2.7.8.5
   CDP-1,2-diisotetradecanoylglycerol (12-methyl-tridecanoyl, iso-C14) + Glycerol 3-phosphate -> CMP + proton + Phosphatidylglycerophosphate (12-methyltridecanoyl, iso-C14)  (cytosol)
   Genes: EDAG_RS11640 or EDAG_RS08275 or WP_002298210.1

84. isotetradecanoyl-Phosphatidylglycerophosphate phosphohydrolase, EC 3.1.3.27
   Water + Phosphatidylglycerophosphate (12-methyltridecanoyl, iso-C14) -> Phosphatidylglycerol (12-methyltridecanoyl, iso-C14) + hydrogenphosphate  (cytosol)
   Genes: E6A31_RS10080 [WP_002287163.1]

85. isopentadecanoyl-glycerol-3-phosphate O-acyltransferase, EC 2.3.1.15
   Glycerol 3-phosphate + proton + fa3coa,Iso-C15:0 CoA Isopentadecanoyl-CoA -> 1-isopentadecanoyl-sn-glycerol 3-phosphate (13-methyl-tetradecanoyl, iso-C15) + Coenzyme A  (cytosol)
   Genes: plsY [WP_002296995.1] or (EDAG_RS08885 and EDAG_RS09905)

86. isopentadecanoyl-1-acylglycerol-3-phosphate O-acyltransferase, EC 2.3.1.51
   1-isopentadecanoyl-sn-glycerol 3-phosphate (13-methyl-tetradecanoyl, iso-C15) + fa3coa,Iso-C15:0 CoA Isopentadecanoyl-CoA -> Coenzyme A + proton + 1,2-diisopentadecanoyl-sn-glycerol 3-phosphate (13-methyl-tetradecanoyl, iso-C15)  (cytosol)
   Genes: E6A31_RS11725 [WP_002288956.1] or EDAG_RS13135

87. isopentadecanoyl-phosphatidate cytidylyltransferase, EC 2.7.7.41
   CTP + proton + 1,2-diisopentadecanoyl-sn-glycerol 3-phosphate (13-methyl-tetradecanoyl, iso-C15) -> CDP-1,2-diisopentadecanoylglycerol (13-methyl-tetradecanoyl, iso-C15) + Diphosphate  (cytosol)
   Genes: E6A31_RS07860 [WP_002294135.1] or EDAG_RS16570

88. isopentadecanoyl-CDPdiacylglycerolsn-glycerol-3-phosphate 3-phosphatidyltransferase, EC 2.7.8.5
   CDP-1,2-diisopentadecanoylglycerol (13-methyl-tetradecanoyl, iso-C15) + Glycerol 3-phosphate -> CMP + proton + Phosphatidylglycerophosphate (13-methyltetradecanoyl, iso-C15)  (cytosol)
   Genes: WP_002298210.1 or EDAG_RS08275 or EDAG_RS11640

89. isopentadecanoyl-Phosphatidylglycerophosphate phosphohydrolase, EC 3.1.3.27
   Water + Phosphatidylglycerophosphate (13-methyltetradecanoyl, iso-C15) -> Phosphatidylglycerol (13-methyltetradecanoyl, iso-C15) + hydrogenphosphate  (cytosol)
   Genes: E6A31_RS10080 [WP_002287163.1]

90. isohexadecanoyl-glycerol-3-phosphate O-acyltransferase, EC 2.3.1.15
   Glycerol 3-phosphate + proton + fa6coa,Iso-C16:0 CoA Isohexadecanoyl-CoA -> 1-isohexadecanoyl-sn-glycerol 3-phosphate (14-methyl-pentadecanoyl, iso-C16) + Coenzyme A  (cytosol)
   Genes: plsY [WP_002296995.1] or (EDAG_RS08885 and EDAG_RS09905)

91. isohexadecanoyl-1-acylglycerol-3-phosphate O-acyltransferase, EC 2.3.1.51
   1-isohexadecanoyl-sn-glycerol 3-phosphate (14-methyl-pentadecanoyl, iso-C16) + fa6coa,Iso-C16:0 CoA Isohexadecanoyl-CoA -> Coenzyme A + proton + 1,2-diisohexadecanoyl-sn-glycerol 3-phosphate (14-methyl-pentadecanoyl, iso-C16)  (cytosol)
   Genes: EDAG_RS13135 or E6A31_RS11725 [WP_002288956.1]

92. isohexadecanoyl-phosphatidate cytidylyltransferase, EC 2.7.7.41
   CTP + proton + 1,2-diisohexadecanoyl-sn-glycerol 3-phosphate (14-methyl-pentadecanoyl, iso-C16) -> CDP-1,2-diisohexadecanoylglycerol (14-methyl-pentadecanoyl, iso-C16) + Diphosphate  (cytosol)
   Genes: E6A31_RS07860 [WP_002294135.1] or EDAG_RS16570

93. isohexadecanoyl-CDPdiacylglycerolsn-glycerol-3-phosphate 3-phosphatidyltransferase, EC 2.7.8.5
   CDP-1,2-diisohexadecanoylglycerol (14-methyl-pentadecanoyl, iso-C16) + Glycerol 3-phosphate -> CMP + proton + Phosphatidylglycerophosphate (14-methylpentadecanoyl, iso-C16)  (cytosol)
   Genes: WP_002298210.1 or EDAG_RS11640 or EDAG_RS08275

94. isohexadecanoyl-Phosphatidylglycerophosphate phosphohydrolase, EC 3.1.3.27
   Water + Phosphatidylglycerophosphate (14-methylpentadecanoyl, iso-C16) -> Phosphatidylglycerol (14-methylpentadecanoyl, iso-C16) + hydrogenphosphate  (cytosol)
   Genes: E6A31_RS10080 [WP_002287163.1]

95. isoheptadecanoyl-glycerol-3-phosphate O-acyltransferase, EC 2.3.1.15
   Glycerol 3-phosphate + fa11coa, Iso-C17:0 CoA Isoheptadecanoyl-CoA -> 1-isoheptadecanoyl-sn-glycerol 3-phosphate (15-methyl-hexadecanoyl, iso-C17) + Coenzyme A  (cytosol)
   Genes: plsY [WP_002296995.1] or (EDAG_RS09905 and EDAG_RS08885)

96. isoheptadecanoyl-1-acylglycerol-3-phosphate O-acyltransferase, EC 2.3.1.51
   1-isoheptadecanoyl-sn-glycerol 3-phosphate (15-methyl-hexadecanoyl, iso-C17) + fa11coa, Iso-C17:0 CoA Isoheptadecanoyl-CoA -> Coenzyme A + 1,2-diisoheptadecanoyl-sn-glycerol 3-phosphate (15-methyl-hexadecanoyl, iso-C17)  (cytosol)
   Genes: EDAG_RS13135 or E6A31_RS11725 [WP_002288956.1]

97. isoheptadecanoyl-phosphatidate cytidylyltransferase, EC 2.7.7.41
   CTP + proton + 1,2-diisoheptadecanoyl-sn-glycerol 3-phosphate (15-methyl-hexadecanoyl, iso-C17) -> CDP-1,2-diisoheptadecanoylglycerol (15-methyl-hexadecanoyl, iso-C17) + Diphosphate  (cytosol)
   Genes: EDAG_RS16570 or E6A31_RS07860 [WP_002294135.1]

98. isoheptadecanoyl-CDPdiacylglycerolsn-glycerol-3-phosphate 3-phosphatidyltransferase, EC 2.7.8.5
   CDP-1,2-diisoheptadecanoylglycerol (15-methyl-hexadecanoyl, iso-C17) + Glycerol 3-phosphate -> CMP + proton + Phosphatidylglycerophosphate (15-methyl-hexadecanoyl, iso-C17)  (cytosol)
   Genes: WP_002298210.1 or EDAG_RS08275 or EDAG_RS11640

99. isoheptadecanoyl-Phosphatidylglycerophosphate phosphohydrolase, EC 3.1.3.27
   Water + Phosphatidylglycerophosphate (15-methyl-hexadecanoyl, iso-C17) -> Phosphatidylglycerol (15-methyl-hexadecanoyl, iso-C17) + hydrogenphosphate  (cytosol)
   Genes: E6A31_RS10080 [WP_002287163.1]

100. isoheptadecanoyl-CDPdiacylglycerol-serine O-phosphatidyltransferase, EC 2.7.8.8
   CDP-1,2-diisoheptadecanoylglycerol (15-methyl-hexadecanoyl, iso-C17) + L-serine -> CMP + proton + Phosphatidylserine (15-methyl-hexadecanoyl, iso-C17)  (cytosol)

101. isoheptadecanoyl-phosphatidylserine decarboxylase, EC 4.1.1.65
   proton + Phosphatidylserine (15-methyl-hexadecanoyl, iso-C17) -> Carbon dioxide + Phosphatidylethanolamine (15-methyl-hexadecanoyl, iso-C17)  (cytosol)

102. isoheptadecanoyl-phosphatidic acid phosphatase, EC 3.1.3.4
   Water + 1,2-diisoheptadecanoyl-sn-glycerol 3-phosphate (15-methyl-hexadecanoyl, iso-C17) -> 1,2-Diisoheptadecanoyl-sn-glycerol + hydrogenphosphate  (cytosol)

103. isoheptadecanoyl-Diacylglycerol kinase, EC 2.7.1.107
   1,2-Diisoheptadecanoyl-sn-glycerol + ATP -> ADP + proton + 1,2-diisoheptadecanoyl-sn-glycerol 3-phosphate (15-methyl-hexadecanoyl, iso-C17)  (cytosol)
   Genes: WP_002298709.1 or WP_002294549.1 or WP_002327688.1 or EDAG_RS16815 or WP_002317742.1

104. glycerol-3-phosphate cytidylyltransferase, EC 2.7.7.39
   CTP + Glycerol 3-phosphate + proton -> CDPglycerol + Diphosphate  (cytosol)

105. Glycerol-3-Phosphate Dehydrogenase (NAD), EC 1.1.1.94
   Glycerol 3-phosphate + Nicotinamide adenine dinucleotide <-> Dihydroxyacetone phosphate + proton + Nicotinamide adenine dinucleotide - reduced  (cytosol)
   Genes: (EDAG_RS13120 or EDAG_RS13660) or (EDAG_RS13120 or EDAG_RS13660)

106. Alkaline Phosphatase, EC 3.1.3.1
   Dihydroxyacetone phosphate + Water -> glycerone + hydrogenphosphate  (cytosol)
   Genes: WP_002288584.1

107. glycerol-3-phosphate dehydrogenase (NADP), EC 1.1.1.94
   Glycerol 3-phosphate + Nicotinamide adenine dinucleotide phosphate -> Dihydroxyacetone phosphate + proton + Nicotinamide adenine dinucleotide phosphate - reduced  (cytosol)
   Genes: (EDAG_RS13120 or EDAG_RS13660) or (EDAG_RS13660 or EDAG_RS13120)

108. glycerol-3-phosphate dehydrogenase (ubiquinone-8), EC 1.1.99.5
   Glycerol 3-phosphate + Ubiquinone-8 -> Dihydroxyacetone phosphate + Ubiquinol-8  (cytosol)
   Genes: E6A31_RS10220 [WP_002287121.1] or E6A31_RS08890 [WP_002294970.1]

109. glycerol 3 phosphate dehydrogenase FAD, EC 1.1.5.3
   Flavin adenine dinucleotide oxidized + Glycerol 3-phosphate -> Dihydroxyacetone phosphate + Flavin adenine dinucleotide reduced  (cytosol)
   Genes: E6A31_RS08890 [WP_002294970.1] or E6A31_RS10220 [WP_002287121.1]

110. glycerol 3 phosphate oxidase, EC 1.1.3.21
   Glycerol 3-phosphate + O2 -> Dihydroxyacetone phosphate + Hydrogen peroxide  (cytosol)
   Genes: WP_002317521.1 or EDAG_RS11625

111. Glycerophosphodiester glycerophosphohydrolase
   Glycerophosphodiester + Water <-> Glycerol 3-phosphate + proton + alcohol  (cytosol)
   Genes: WP_002299668.1

112. N-Acyl-L-amino-acid amidohydrolase
   N-Acyl-L-amino acid + Water <-> R total + proton + L-2-Amino acid  (cytosol)
   Genes: WP_002295137.1

113. apolipoprotein N acyl transferase, EC 2.3.1.-
   Acetyl-CoA + Water + 2,3,4,5-Tetrahydrodipicolinate <-> N Acetyl L 2 amino 6 oxopimelate + Coenzyme A  (cytosol)
   Genes: 565665.3.1439.peg

114. CTP:D-fructose-6-phosphate 1-phosphotransferase
   CTP + D-Fructose 6-phosphate <-> CDP + D-Fructose 1,6-bisphosphate + proton  (cytosol)
   Genes: EDAG_RS09695 or EDAG_RS15365 or EDAG_RS11820 or E6A31_RS02690 [WP_002293834.1]

115. diacylglycerol kinase (n-C12:0), EC 2.7.1.107
   1,2-Diacyl-sn-glycerol (didodecanoyl, n-C12:0) + ATP -> ADP + proton + 1,2-didodecanoyl-sn-glycerol 3-phosphate  (cytosol)
   Genes: WP_002327688.1 or WP_002317742.1 or EDAG_RS16815 or WP_002298709.1 or WP_002294549.1

116. diacylglycerol kinase (n-C14:0), EC 2.7.1.107
   1,2-Diacyl-sn-glycerol (ditetradecanoyl, n-C14:0) + ATP -> ADP + proton + 1,2-ditetradecanoyl-sn-glycerol 3-phosphate  (cytosol)
   Genes: EDAG_RS16815 or WP_002317742.1 or WP_002327688.1 or WP_002294549.1 or WP_002298709.1

117. diacylglycerol kinase (n-C14:1), EC 2.7.1.107
   1,2-Diacyl-sn-glycerol (ditetradec-7-enoyl, n-C14:1) + ATP -> ADP + proton + 1,2-ditetradec-7-enoyl-sn-glycerol 3-phosphate  (cytosol)
   Genes: WP_002327688.1 or WP_002317742.1 or EDAG_RS16815 or WP_002298709.1 or WP_002294549.1

118. diacylglycerol kinase (n-C16:0), EC 2.7.1.107
   1,2-Diacyl-sn-glycerol (dihexadecanoyl, n-C16:0) + ATP -> ADP + proton + 1,2-dihexadecanoyl-sn-glycerol 3-phosphate  (cytosol)
   Genes: EDAG_RS16815 or WP_002317742.1 or WP_002327688.1 or WP_002294549.1 or WP_002298709.1

119. diacylglycerol kinase (n-C16:1), EC 2.7.1.107
   1,2-Diacyl-sn-glycerol (dihexadec-9-enoyl, n-C16:1) + ATP -> ADP + proton + 1,2-dihexadec-9-enoyl-sn-glycerol 3-phosphate  (cytosol)
   Genes: WP_002294549.1 or WP_002298709.1 or WP_002317742.1 or EDAG_RS16815 or WP_002327688.1

120. diacylglycerol kinase (n-C18:0), EC 2.7.1.107
   1,2-Diacyl-sn-glycerol (dioctadecanoyl, n-C18:0) + ATP -> ADP + proton + 1,2-dioctadecanoyl-sn-glycerol 3-phosphate  (cytosol)
   Genes: WP_002298709.1 or WP_002294549.1 or WP_002327688.1 or EDAG_RS16815 or WP_002317742.1

121. diacylglycerol kinase (n-C18:1), EC 2.7.1.107
   1,2-Diacyl-sn-glycerol (dioctadec-11-enoyl, n-C18:1) + ATP -> ADP + proton + 1,2-dioctadec-11-enoyl-sn-glycerol 3-phosphate  (cytosol)
   Genes: WP_002327688.1 or EDAG_RS16815 or WP_002317742.1 or WP_002298709.1 or WP_002294549.1

122. Ethanolamine-Phosphate Cytidylyltransferase, EC 2.7.7.14
   (2-Aminoethyl)phosphonate + CTP + proton -> CMP-2-aminoethylphosphonate + Diphosphate  (cytosol)
   Genes: EDAG_RS09310

123. Glycerol 1,2-cyclic phosphate 2-glycerophosphohydrolase
   Glycerol 1,2-cyclic phosphate + Water <-> DL-Glyceryl 1-phosphate  (cytosol)
   Genes: WP_002299668.1

124. Glycerophosphodiester Phosphodiesterase (Glycerophosphocholine), EC 3.1.4.2, 3.1.4.46
   sn-Glycero-3-phosphocholine + Water -> Choline + Glycerol 3-phosphate + proton  (cytosol)
   Genes: (EDAG_RS14060 or EDAG_RS15770 or WP_002317578.1) or WP_002299668.1

125. Choline dehydrogenase (NADP)
   Choline + Nicotinamide adenine dinucleotide phosphate <-> betaine aldehyde + proton + Nicotinamide adenine dinucleotide phosphate - reduced  (cytosol)
   Genes: WP_002298358.1 or E6A31_RS13330 [WP_002288131.1] or EDAG_RS09585 or WP_002299903.1 or EDAG_RS12930

126. Choline Kinase, EC 2.7.1.32
   ATP + Choline -> ADP + choline phosphate(1-) + proton  (cytosol)
   Genes: WP_002298302.1 or EDAG_RS09690

127. Glycerophosphodiester phosphodiesterase (Glycerophosphoethanolamine), EC 3.1.4.46
   sn-Glycero-3-phosphoethanolamine + Water -> Ethanolamine + Glycerol 3-phosphate + proton  (cytosol)
   Genes: (EDAG_RS14060 or WP_002317578.1 or EDAG_RS15770) or WP_002299668.1

128. Glycerophosphodiester phosphodiesterase (Glycerophosphoglycerol), EC 3.1.4.46
   Glycerophosphoglycerol + Water -> Glycerol 3-phosphate + Glycerol + proton  (cytosol)
   Genes: WP_002317578.1 or EDAG_RS15770 or EDAG_RS14060

129. anteisopentadecanoyl-Diacylglycerol kinase, EC 2.7.1.107
   1,2-Dianteisopentadecanoyl-sn-glycerol + ATP -> ADP + proton + 1,2-dianteisopentadecanoyl-sn-glycerol 3-phosphate (12-methyl-tetradecanoyl, anteiso-C15)  (cytosol)
   Genes: WP_002294549.1 or WP_002298709.1 or WP_002317742.1 or EDAG_RS16815 or WP_002327688.1

130. isohexadecanoyl-Diacylglycerol kinase, EC 2.7.1.107
   1,2-Diisohexadecanoyl-sn-glycerol + ATP -> ADP + proton + 1,2-diisohexadecanoyl-sn-glycerol 3-phosphate (14-methyl-pentadecanoyl, iso-C16)  (cytosol)
   Genes: WP_002298709.1 or WP_002294549.1 or WP_002327688.1 or EDAG_RS16815 or WP_002317742.1

131. isopentadecanoyl-Diacylglycerol kinase, EC 2.7.1.107
   1,2-Diisopentadecanoyl-sn-glycerol + ATP -> ADP + proton + 1,2-diisopentadecanoyl-sn-glycerol 3-phosphate (13-methyl-tetradecanoyl, iso-C15)  (cytosol)
   Genes: WP_002327688.1 or EDAG_RS16815 or WP_002317742.1 or WP_002298709.1 or WP_002294549.1

132. isotetradecanoyl-Diacylglycerol kinase, EC 2.7.1.107
   1,2-Diisotetradecanoyl-sn-glycerol + ATP -> ADP + proton + 1,2-diisotetradecanoyl-sn-glycerol 3-phosphate (12-methyl-tridecanoyl, iso-C14)  (cytosol)
   Genes: WP_002327688.1 or EDAG_RS16815 or WP_002317742.1 or WP_002298709.1 or WP_002294549.1

133. Lysolecithin 2,3-acylmutase
   2-Acyl-Sn-Glycero-3-Phosphocholine <-> lysophosphatidylcholine  (cytosol)
   Genes: EDAG_RS12510 or glmM [WP_002287824.1]

134. CTP:N-methylethanolamine-phosphate cytidylyltransferase
   N-methylethanolaminium phosphate(1-) + CTP + proton <-> CDP-N-methylethanolamine + Diphosphate  (cytosol)
   Genes: WP_002297058.1 or EDAG_RS09020 or WP_025477680.1

135. Serine-phosphoethanolamine ethanolaminephosphohydrolase
   Water + Serine phosphoethanolamine <-> O-phosphonatoethanaminium(1-) + proton + L-serine  (cytosol)
   Genes: EDAG_RS19410

136. Phosphoethanolamine Cytidyltransferase, EC 2.7.7.14
   CTP + O-phosphonatoethanaminium(1-) + proton -> CDP-ethanolamine(1-) + Diphosphate  (cytosol)
   Genes: EDAG_RS09310

137. Alkyl Acylglycerol Phosphoethanolamine Transferase
   1-alkyl 2-acylglycerol + CDP-ethanolamine(1-) + proton -> 1-alkyl 2-acylglycerol 3-phosphoethanolamine + CMP + Water  (cytosol)
   Genes: WP_002297990.1 or EDAG_RS10385

Genes: EDAG_RS09255, WP_002287616.1, EDAG_RS13135, E6A31_RS11725, WP_002297990.1, EDAG_RS10385, WP_002295137.1, WP_002288584.1, 565665.3.1439.peg, WP_002298358.1, E6A31_RS13330, EDAG_RS09585, WP_002299903.1, EDAG_RS12930, WP_002298302.1, EDAG_RS09690, EDAG_RS08535, EDAG_RS13585, EDAG_RS09695, EDAG_RS15365, EDAG_RS11820, E6A31_RS02690, WP_002327688.1, WP_002317742.1, EDAG_RS16815, WP_002298709.1, WP_002294549.1, EDAG_RS16570, E6A31_RS07860, EDAG_RS09310, plsY, EDAG_RS09905, EDAG_RS08885, EDAG_RS13120, EDAG_RS13660, E6A31_RS10220, E6A31_RS08890, WP_002317521.1, EDAG_RS11625, WP_002299668.1, WP_002299128.1, EDAG_RS12970, WP_002317520.1, EDAG_RS11620, EDAG_RS14060, EDAG_RS15770, WP_002317578.1, EDAG_RS12510, glmM, WP_002297058.1, EDAG_RS09020, WP_025477680.1, E6A31_RS10080, EDAG_RS11640, EDAG_RS08275, WP_002298210.1, EDAG_RS19410